One subsystem of GCA_000297775.1 (dienerlab/2026_strain_course), a genome-scale metabolic model of an organism or community that the file does not name: 58 reactions and 7 genes.

1. Dodecanoyl-[acyl-carrier protein]:malonyl-CoA C-acyltransferase(decarboxylating, oxoacyl- and enoyl-reducing), EC 2.3.1.85, 2.3.1.86
   H+ + NADH + (2E)-Dodecenoyl-[acp] → NAD + Dodecanoyl-ACP  (cytosol)
   Genes: JH815513_1_159 or JH815513_1_61 or JH815513_1_62 or JH815514_1_201 or JH815514_1_47 or JH815518_1_132

2. (3R)-3-Hydroxybutanoyl-[acyl-carrier-protein] hydro-lyase, EC 4.2.1.59
   (R)-3-Hydroxybutanoyl-[acyl-carrier protein] → H2O + But-2-enoyl-[acyl-carrier protein]  (cytosol)

3. Butyryl-[acyl-carrier protein]:malonyl-CoA C-acyltransferase(decarboxylating, oxoacyl- and enoyl-reducing), EC 2.3.1.85, 2.3.1.86
   H+ + NADH + But-2-enoyl-[acyl-carrier protein] → NAD + Butyryl-ACP  (cytosol)
   Genes: JH815513_1_159 or JH815513_1_61 or JH815513_1_62 or JH815514_1_201 or JH815514_1_47 or JH815518_1_132

4. 3-hydroxyacyl-[acyl-carrier-protein] dehydratase (n-C4:0), EC 4.2.1.59
   (R)-3-Hydroxyacyl-[acyl-carrier protein] ⇌ H2O + But-2-enoyl-[acyl-carrier protein]  (cytosol)

5. (3R)-3-Hydroxybutanoyl-[acyl-carrier-protein] hydro-lyase, EC 2.3.1.85, 2.3.1.86
   D-3-Hydroxyhexanoyl-[acp] ⇌ H2O + (2E)-Hexenoyl-[acp]  (cytosol)
   Genes: JH815513_1_159 or JH815513_1_61 or JH815513_1_62 or JH815514_1_201 or JH815514_1_47

6. Hexanoyl-[acyl-carrier protein]:malonyl-CoA C-acyltransferase(decarboxylating, oxoacyl- and enoyl-reducing), EC 2.3.1.85, 2.3.1.86
   H+ + NADH + (2E)-Hexenoyl-[acp] → NAD + Hexanoyl-ACP  (cytosol)
   Genes: JH815513_1_159 or JH815513_1_61 or JH815513_1_62 or JH815514_1_201 or JH815514_1_47 or JH815518_1_132

7. (3R)-3-Hydroxypalmitoyl-[acyl-carrier-protein] hydro-lyase, EC 2.3.1.85, 2.3.1.86
   R-3-hydroxypalmitoyl-acyl-carrierprotein- ⇌ H2O + (2E)-Hexadecenoyl-[acp]  (cytosol)
   Genes: JH815513_1_159 or JH815513_1_61 or JH815513_1_62 or JH815514_1_201 or JH815514_1_47

8. Hexadecanoyl-[acyl-carrier protein]:malonyl-CoA C-acyltransferase(decarboxylating, oxoacyl- and enoyl-reducing), EC 2.3.1.85, 2.3.1.86
   H+ + NADH + (2E)-Hexadecenoyl-[acp] → NAD + hexadecanoyl-acp  (cytosol)
   Genes: JH815513_1_159 or JH815513_1_61 or JH815513_1_62 or JH815514_1_201 or JH815514_1_47 or JH815518_1_132

9. trans hexadecenoyl-[acp] reductase, EC 1.3.1.9
   H+ + NADH + (2E)-Hexadecenoyl-[acp] → NAD + Palmitoyl-ACP  (cytosol)
   Genes: JH815518_1_132

10. (3R)-3-Hydroxybutanoyl-[acyl-carrier-protein] hydro-lyase, EC 2.3.1.85, 2.3.1.86
   (R)-3-Hydroxyoctanoyl-[acyl-carrier protein] → H2O + (2E)-Octenoyl-[acp]  (cytosol)
   Genes: JH815513_1_159 or JH815513_1_61 or JH815513_1_62 or JH815514_1_201 or JH815514_1_47

11. Octanoyl-[acyl-carrier protein]:malonyl-CoA C-acyltransferase(decarboxylating, oxoacyl- and enoyl-reducing), EC 2.3.1.85, 2.3.1.86
   H+ + NADH + (2E)-Octenoyl-[acp] → NAD + Octanoyl-ACP  (cytosol)
   Genes: JH815513_1_159 or JH815513_1_61 or JH815513_1_62 or JH815514_1_201 or JH815514_1_47 or JH815518_1_132

12. (3R)-3-Hydroxypalmitoyl-[acyl-carrier-protein] hydro-lyase, EC 2.3.1.85, 2.3.1.86
   HMA ⇌ H2O + (2E)-Tetradecenoyl-[acp]  (cytosol)
   Genes: JH815513_1_159 or JH815513_1_61 or JH815513_1_62 or JH815514_1_201 or JH815514_1_47

13. Tetradecanoyl-[acyl-carrier protein]:malonyl-CoA C-acyltransferase(decarboxylating, oxoacyl- and enoyl-reducing), EC 2.3.1.85, 2.3.1.86
   H+ + NADH + (2E)-Tetradecenoyl-[acp] → NAD + Myristoyl-ACP  (cytosol)
   Genes: JH815513_1_159 or JH815513_1_61 or JH815513_1_62 or JH815514_1_201 or JH815514_1_47 or JH815518_1_132

14. (3R)-3-Hydroxypalmitoyl-[acyl-carrier-protein]:NADP+ oxidoreductase, EC 2.3.1.85, 2.3.1.86
   NADP + R-3-hydroxypalmitoyl-acyl-carrierprotein- ⇌ H+ + NADPH + 3-oxohexadecanoyl-acp  (cytosol)
   Genes: JH815513_1_159 or JH815513_1_290 or JH815513_1_61 or JH815513_1_62 or JH815514_1_201 or JH815514_1_47

15. (3R)-3-Hydroxyhexanoyl-[acyl-carrier-protein]:NADP+ oxidoreductase, EC 2.3.1.85, 2.3.1.86
   NADP + D-3-Hydroxyhexanoyl-[acp] ⇌ H+ + NADPH + 3-Oxohexanoyl-[acp]  (cytosol)
   Genes: JH815513_1_159 or JH815513_1_290 or JH815513_1_61 or JH815513_1_62 or JH815514_1_201 or JH815514_1_47

16. (3R)-3-Hydroxydecanoyl-[acyl-carrier-protein]:NADP+ oxidoreductase, EC 2.3.1.85, 2.3.1.86
   H+ + NADPH + 3-oxodecanoyl-acp → NADP + (R)-3-Hydroxydecanoyl-[acyl-carrier protein]  (cytosol)
   Genes: JH815513_1_159 or JH815513_1_290 or JH815513_1_61 or JH815513_1_62 or JH815514_1_201 or JH815514_1_47

17. (3R)-3-Hydroxybutanoyl-[acyl-carrier-protein] hydro-lyase, EC 2.3.1.85, 2.3.1.86
   (R)-3-Hydroxydecanoyl-[acyl-carrier protein] ⇌ H2O + (2E)-Decenoyl-[acp]  (cytosol)
   Genes: JH815513_1_159 or JH815513_1_61 or JH815513_1_62 or JH815514_1_201 or JH815514_1_47

18. Decanoyl-[acyl-carrier protein]:malonyl-CoA C-acyltransferase(decarboxylating, oxoacyl- and enoyl-reducing), EC 2.3.1.85, 2.3.1.86
   H+ + NADH + (2E)-Decenoyl-[acp] → NAD + Decanoyl-ACP  (cytosol)
   Genes: JH815513_1_159 or JH815513_1_61 or JH815513_1_62 or JH815514_1_201 or JH815514_1_47 or JH815518_1_132

19. (3R)-3-Hydroxybutanoyl-[acyl-carrier protein]:NADP+ oxidoreductase, EC 2.3.1.85, 2.3.1.86
   NADP + (R)-3-Hydroxybutanoyl-[acyl-carrier protein] ⇌ H+ + NADPH + Acetoacetyl-ACP  (cytosol)
   Genes: JH815513_1_159 or JH815513_1_290 or JH815513_1_61 or JH815513_1_62 or JH815514_1_201 or JH815514_1_47

20. (3R)-3-Hydroxydodecanoyl-[acyl-carrier-protein]:NADP+ oxidoreductase, EC 2.3.1.85, 2.3.1.86
   NADP + D-3-Hydroxydodecanoyl-[acp] ⇌ H+ + NADPH + 3-oxododecanoyl-acp  (cytosol)
   Genes: JH815513_1_159 or JH815513_1_290 or JH815513_1_61 or JH815513_1_62 or JH815514_1_201 or JH815514_1_47

21. (3R)-3-Hydroxyoctanoyl-[acyl-carrier-protein]:NADP+ oxidoreductase, EC 2.3.1.85, 2.3.1.86
   NADP + (R)-3-Hydroxyoctanoyl-[acyl-carrier protein] ⇌ H+ + NADPH + 3-oxooctanoyl-acp  (cytosol)
   Genes: JH815513_1_159 or JH815513_1_290 or JH815513_1_61 or JH815513_1_62 or JH815514_1_201 or JH815514_1_47

22. (3R)-3-Hydroxytetradecanoyl-[acyl-carrier-protein]:NADP+ oxidoreductase, EC 2.3.1.85, 2.3.1.86
   NADP + HMA ⇌ H+ + NADPH + 3-oxotetradecanoyl-acp  (cytosol)
   Genes: JH815513_1_159 or JH815513_1_290 or JH815513_1_61 or JH815513_1_62 or JH815514_1_201 or JH815514_1_47

23. 4-methyl-3-oxo-hexanoyl-ACP:NADP+ oxidoreductase, EC 1.1.1.100
   H+ + NADPH + 4-methyl-3-oxo-hexanoyl-ACP ⇌ NADP + 4-methyl-3-hydroxy-hexanoyl-ACP  (cytosol)
   Genes: JH815513_1_290

24. 6-methyl-3-oxo-octanoyl-ACP:NADP+ oxidoreductase, EC 1.1.1.100
   H+ + NADPH + 6-methyl-3-oxo-octanoyl-ACP ⇌ NADP + 6-methyl-3-hydroxy-octanoyl-ACP  (cytosol)
   Genes: JH815513_1_290

25. 8-methyl-3-oxo-decanoyl-ACP:NADP+ oxidoreductase, EC 1.1.1.100
   H+ + NADPH + 8-methyl-3-oxo-decanoyl-ACP ⇌ NADP + 8-methyl-3-hydroxy-decanoyl-ACP  (cytosol)
   Genes: JH815513_1_290

26. 10-methyl-3-oxo-dodecanoyl-ACP:NADP+ oxidoreductase, EC 1.1.1.100
   H+ + NADPH + 10-methyl-3-oxo-dodecanoyl-ACP ⇌ NADP + 10-methyl-3-hydroxy-dodecanoyl-ACP  (cytosol)
   Genes: JH815513_1_290

27. 12-methyl-3-oxo-tetra-decanoyl-ACP:NADP+ oxidoreductase, EC 1.1.1.100
   H+ + NADPH + 12-methyl-3-oxo-tetra-decanoyl-ACP ⇌ NADP + 12-methyl-3-hydroxy-tetra-decanoyl-ACP  (cytosol)
   Genes: JH815513_1_290

28. 14-methyl-3-oxo-hexa-decanoyl-ACP:NADP+ oxidoreductase, EC 1.1.1.100
   H+ + NADPH + 14-methyl-3-oxo-hexa-decanoyl-ACP ⇌ NADP + 14-methyl-3-hydroxy-hexa-decanoyl-ACP  (cytosol)
   Genes: JH815513_1_290

29. 5-methyl-3-oxo-hexanoyl-ACP:NADP+ oxidoreductase, EC 1.1.1.100
   H+ + NADPH + 5-methyl-3-oxo-hexanoyl-ACP ⇌ NADP + 5-methyl-3-hydroxy-hexanoyl-ACP  (cytosol)
   Genes: JH815513_1_290

30. 7-methyl-3-oxo-octanoyl-ACP:NADP+ oxidoreductase, EC 1.1.1.100
   H+ + NADPH + 7-methyl-3-oxo-octanoyl-ACP ⇌ NADP + 7-methyl-3-hydroxy-octanoyl-ACP  (cytosol)
   Genes: JH815513_1_290

31. 9-methyl-3-oxo-decanoyl-ACP:NADP+ oxidoreductase, EC 1.1.1.100
   H+ + NADPH + 9-methyl-3-oxo-decanoyl-ACP ⇌ NADP + 9-methyl-3-hydroxy-decanoyl-ACP  (cytosol)
   Genes: JH815513_1_290

32. 11-methyl-3-oxo-dodecanoyl-ACP:NADP+ oxidoreductase, EC 1.1.1.100
   H+ + NADPH + 11-methyl-3-oxo-dodecanoyl-ACP ⇌ NADP + 11-methyl-3-hydroxy-dodecanoyl-ACP  (cytosol)
   Genes: JH815513_1_290

33. 13-methyl-3-oxo-tetra-decanoyl-ACP:NADP+ oxidoreductase, EC 1.1.1.100
   H+ + NADPH + 13-methyl-3-oxo-tetra-decanoyl-ACP ⇌ NADP + 13-methyl-3-hydroxy-tetra-decanoyl-ACP  (cytosol)
   Genes: JH815513_1_290

34. 15-methyl-3-oxo-hexa-decanoyl-ACP:NADP+ oxidoreductase, EC 1.1.1.100
   H+ + NADPH + 15-methyl-3-oxo-hexa-decanoyl-ACP ⇌ NADP + 15-methyl-3-hydroxy-hexa-decanoyl-ACP  (cytosol)
   Genes: JH815513_1_290

35. 4-methyl-3-oxo-pentanoyl-ACP:NADP+ oxidoreductase, EC 1.1.1.100
   H+ + NADPH + 4-methyl-3-oxo-pentanoyl-ACP ⇌ NADP + 4-methyl-3-hydroxy-pentanoyl-ACP  (cytosol)
   Genes: JH815513_1_290

36. 6-methyl-3-oxo-heptanoyl-ACP:NADP+ oxidoreductase, EC 1.1.1.100
   H+ + NADPH + 6-methyl-3-oxo-heptanoyl-ACP ⇌ NADP + 6-methyl-3-hydroxy-heptanoyl-ACP  (cytosol)
   Genes: JH815513_1_290

37. 8-methyl-3-oxo-nonanoyl-ACP:NADP+ oxidoreductase, EC 1.1.1.100
   H+ + NADPH + 8-methyl-3-oxo-nonanoyl-ACP ⇌ NADP + 8-methyl-3-hydroxy-nonanoyl-ACP  (cytosol)
   Genes: JH815513_1_290

38. 10-methyl-3-oxo-undecanoyl-ACP:NADP+ oxidoreductase, EC 1.1.1.100
   H+ + NADPH + 10-methyl-3-oxo-undecanoyl-ACP ⇌ NADP + 10-methyl-3-hydroxy-undecanoyl-ACP  (cytosol)
   Genes: JH815513_1_290

39. 12-methyl-3-oxo-tridecanoyl-ACP:NADP+ oxidoreductase, EC 1.1.1.100
   H+ + NADPH + 12-methyl-3-oxo-tridecanoyl-ACP ⇌ NADP + 12-methyl-3-hydroxy-tridecanoyl-ACP  (cytosol)
   Genes: JH815513_1_290

40. 14-methyl-3-oxo-pentadecanoyl-ACP:NADP+ oxidoreductase, EC 1.1.1.100
   H+ + NADPH + 14-methyl-3-oxo-pentadecanoyl-ACP ⇌ NADP + 14-methyl-3-hydroxy-pentadecanoyl-ACP  (cytosol)
   Genes: JH815513_1_290

41. 3-Hydroxyoctodecanoyl-ACP:NADP+ oxidoreductase, EC 1.1.1.100
   H+ + NADPH + 3-Oxooctodecanoyl-ACP ⇌ NADP + 3-Hydroxyoctodecanoyl-ACP  (cytosol)
   Genes: JH815513_1_290

42. acyl-[acyl-carrier-protein]:NAD+ oxidoreductase, EC 1.3.1.9
   H+ + NADH + trans-2,3-Dehydroacyl-[acyl-carrier protein] → NAD + Acyl-[acyl-carrier protein]  (cytosol)
   Genes: JH815518_1_132

43. (3R)-3-Hydroxypalmitoyl-[acyl-carrier protein] hydro-lyase, EC 4.2.1.59
   R-3-hydroxypalmitoyl-acyl-carrierprotein- ⇌ H2O + 2-Hexadecenoyl-[acyl-carrier protein]  (cytosol)

44. rxn07579, EC 1.3.1.9
   H+ + NADH + (2E)-Octadecenoyl-[acp] → NAD + Stearoyl-[acyl-carrier protein]  (cytosol)
   Genes: JH815518_1_132

45. 3-oxoacyl-[acyl-carrier-protein] reductase (n-C12:1), EC 1.1.1.100
   H+ + NADPH + 3-oxo-cis-dodec-5-enoyl-[acyl-carrier protein] ⇌ NADP + (R)-3-hydroxy-cis-dodec-5-enoyl-[acyl-carrier protein]  (cytosol)
   Genes: JH815513_1_290

46. 3-hydroxyacyl-[acyl-carrier-protein] dehydratase (n-C12:1), EC 4.2.1.59
   (R)-3-hydroxy-cis-dodec-5-enoyl-[acyl-carrier protein] → H2O + trans-3-cis-5-dodecenoyl-[acyl-carrier protein]  (cytosol)

47. enoyl-[acyl-carrier-protein] reductase (NADH) (n-C12:1), EC 1.3.1.9
   H+ + NADH + trans-3-cis-5-dodecenoyl-[acyl-carrier protein] ⇌ NAD + cis-dodec-5-enoyl-[acyl-carrier protein]  (cytosol)
   Genes: JH815518_1_132

48. 3-oxoacyl-[acyl-carrier-protein] reductase (n-C14:1), EC 1.1.1.100
   H+ + NADPH + 3-oxo-cis-myristol-7-eoyl-[acyl-carrier protein] ⇌ NADP + (R)-3-hydroxy-cis-myristol-7-eoyl-[acyl-carrier protein]  (cytosol)
   Genes: JH815513_1_290

49. 3-hydroxyacyl-[acyl-carrier-protein] dehydratase (n-C14:1), EC 4.2.1.59
   (R)-3-hydroxy-cis-myristol-7-eoyl-[acyl-carrier protein] → H2O + trans-3-cis-7-myristoleoyl-[acyl-carrier protein]  (cytosol)

50. enoyl-[acyl-carrier-protein] reductase (NADH) (n-C14:1), EC 1.3.1.9
   H+ + NADH + trans-3-cis-7-myristoleoyl-[acyl-carrier protein] ⇌ NAD + Tetradecenoyl-ACP  (cytosol)
   Genes: JH815518_1_132

51. 3-oxoacyl-[acyl-carrier-protein] reductase (n-C16:1), EC 1.1.1.100
   H+ + NADPH + 3-oxo-cis-palm-9-eoyl-[acyl-carrier protein] ⇌ NADP + (R)-3-hydroxy-cis-palm-9-eoyl-[acyl-carrier protein]  (cytosol)
   Genes: JH815513_1_290

52. 3-hydroxyacyl-[acyl-carrier-protein] dehydratase (n-C16:1), EC 4.2.1.59
   (R)-3-hydroxy-cis-palm-9-eoyl-[acyl-carrier protein] → H2O + trans-3-cis-9-palmitoleoyl-[acyl-carrier protein]  (cytosol)

53. enoyl-[acyl-carrier-protein] reductase (NADH) (n-C16:1), EC 1.3.1.9
   H+ + NADH + trans-3-cis-9-palmitoleoyl-[acyl-carrier protein] ⇌ NAD + Hexadecenoyl-ACP  (cytosol)
   Genes: JH815518_1_132

54. 3-oxoacyl-[acyl-carrier-protein] reductase (n-C18:0), EC 1.1.1.100
   H+ + NADPH + 3-Oxooctadecanoyl-[acyl-carrier protein] ⇌ NADP + R-3-Hydroxyoctadecanoyl-acyl-carrierprotein-  (cytosol)
   Genes: JH815513_1_290

55. 3-hydroxyacyl-[acyl-carrier-protein] dehydratase (n-C18:0), EC 4.2.1.59
   R-3-Hydroxyoctadecanoyl-acyl-carrierprotein- → H2O + trans-octadec-2-enoyl-[acyl-carrier protein]  (cytosol)

56. 3-oxoacyl-[acyl-carrier-protein] reductase (n-C18:1), EC 1.1.1.100
   H+ + NADPH + 3-oxo-cis-vacc-11-enoyl-[acyl-carrier protein] ⇌ NADP + (R)-3-hydroxy-cis-vacc-11-enoyl-[acyl-carrier protein]  (cytosol)
   Genes: JH815513_1_290

57. 3-hydroxyacyl-[acyl-carrier-protein] dehydratase (n-C18:1), EC 4.2.1.59
   (R)-3-hydroxy-cis-vacc-11-enoyl-[acyl-carrier protein] → H2O + trans-3-cis-11-vacceoyl-[acyl-carrier protein]  (cytosol)

58. enoyl-[acyl-carrier-protein] reductase (NADH) (n-C18:1), EC 1.3.1.9
   H+ + NADH + trans-3-cis-11-vacceoyl-[acyl-carrier protein] ⇌ NAD + Octadecenoyl-ACP  (cytosol)
   Genes: JH815518_1_132

Subsystem: 8-amino-7-oxononanoate biosynthesis IV